glycerol degradation in an organism or community that the file does not name
Subsystem of new_model_v2 (LewisLabUCSD/celegans_reconciliation), a genome-scale metabolic model of an organism or community that the file does not name. It holds 5 reactions and 11 genes.

1. Lysophospholipase (LYSOPHOSPHOLIPASE_RXN_c), EC 3.1.1.5
   H2O + Lysophosphatidylcholine <=> H+ + R total + sn-Glycero-3-phosphocholine  (cytosol)
   Genes: (M110.7) or C27A7.5 or M05B5.4 or ZK370.4 or K04G2.5
   Note: proteins: M110.7

2. Glycerophosphodiester phosphodiesterase (GLYCPDIESTER_RXN_c), EC 3.1.4.46
   H2O + sn-Glycero-3-phosphocholine => H+ + Glycerol 3-phosphate + Choline  (cytosol)
   Genes: (T09B9.3) or (T22G5.1) or (F55C5.2) or (T12B3.3) or (ZC155.4)
   Note: proteins: T09B9.3, T22G5.1, F55C5.2, T12B3.3, ZC155.4

3. Glycerone kinase (DHAK_c), EC 2.7.1.29
   ATP + Dihydroxyacetone => ADP + 2 H+ + Dihydroxyacetone phosphate  (cytosol)
   Genes: W02H5.8
   Note: proteins: W02H5.8

4. Glycerone kinase (DHAK_n), EC 2.7.1.29
   Dihydroxyacetone + ATP => Dihydroxyacetone phosphate + 2 H+ + ADP  (nucleus)
   Genes: W02H5.8
   Note: proteins: W02H5.8

5. RXN909_219_c, EC 3.1.1.5
   H2O + 1-acyl-2-lyso-glycerophosphocholine => sn-Glycero-3-phosphocholine + fatty acid  (cytosol)
   Genes: M110.7
   Note: proteins: M110.7

Genes: M110.7, C27A7.5, M05B5.4, ZK370.4, K04G2.5, W02H5.8, T09B9.3, T22G5.1, F55C5.2, T12B3.3, ZC155.4